chitin degradation to ethanol in Pseudomonas putida KT2440
Subsystem of RA9 (SystemsBioinformatics/pub-data), a genome-scale metabolic model of Pseudomonas putida KT2440. It holds 3 reactions and 5 genes.

- acetate + ATP + coenzyme A → acetyl-CoA + AMP + diphosphate in the system. acetyl CoA synthetase;acetate:CoA ligase (AMP-forming);acetyl-CoA synthetase (AMP-forming);acetyl-coA synthetase (EC 6.2.1.1), encoded by PP_2213 or PP_4487 or PP_4702.
- acetyl-CoA + glyoxylate + H2O → coenzyme A + (S)-malate + H+ in the system. malate synthase A;malate synthase G (EC 2.3.3.9), encoded by PP_0356.
- ethanol + NAD+ ⇌ acetaldehyde + NADH + H+ in the system. alcohol dehydrogenase;ethanol dehydrogenase;NAD-dependent alcohol dehydrogenase;ethanol:NAD+ oxidoreductase (EC 1.1.1.1), encoded by PP_3839.